A KEGG organism pathway
Organism: Streptococcus suis ST1 (serotype 1) (Prokaryotes > Bacteria > Bacilli > Streptococcus)
Projected from a reference pathway through KEGG orthologs, so not all of it need apply to this organism.

Reactions
- L-Tyrosine <=> 3-(4-Hydroxyphenyl)pyruvate. L-Tyrosine + 2-Oxoglutarate <=> 3-(4-Hydroxyphenyl)pyruvate + L-Glutamate (R00734, EC 2.6.1.9). Catalysed by histidinol-phosphate aminotransferase: SSUST1_1016.
- Prephenate => 3-(4-Hydroxyphenyl)pyruvate. Prephenate + NAD+ <=> 3-(4-Hydroxyphenyl)pyruvate + CO2 + NADH + H+ (R01728, EC 1.3.1.12). Catalysed by prephenate dehydrogenase: tyrA (SSUST1_0702).

Name of this pathway: Novobiocin biosynthesis - Streptococcus suis ST1 (serotype 1)
KEGG pathway srp00401
Class: Metabolism > Biosynthesis of other secondary metabolites
